One subsystem of Path2Models BMID000000140566, a genome-scale metabolic model of Bos taurus: 26 reactions and 55 genes.
The model assigns no subsystems; reactions are grouped by the KEGG pathway of their KEGG reaction, so a group may be only a fragment of its pathway. Arrows are two-way because the pipeline did not curate directions.

1. alpha-D-Glucose 6-phosphate ketol-isomerase, EC 5.3.1.9
   beta-D-fructofuranose 6-phosphate(2-) <-> alpha-D-glucose 6-phosphate(2-)  (intracellular)
   Genes: GPI or MetaCyc_280808_MONOMER

2. alpha-D-Glucose 1-phosphate 1,6-phosphomutase, EC 5.4.2.10, 5.4.2.2, 5.4.2.5, 5.4.2.6, 5.4.2.8
   alpha-D-glucose 6-phosphate(2-) <-> alpha-D-glucose 1-phosphate(2-)  (intracellular)
   Genes: PGM2 or PGM1 or MetaCyc_ENSBTAG00000005773_MONOMER

3. UTP:alpha-D-glucose-1-phosphate uridylyltransferase, EC 2.7.7.9
   H(+) + diphosphate(3-) + UDP-D-glucose(2-) <-> H(+) + UTP (3-) + alpha-D-glucose 1-phosphate(2-)  (intracellular)
   Genes: UGP2 or MetaCyc_281565_MONOMER

4. UDP-glucose glucophosphohydrolase, EC 3.6.1.45, 3.6.1.8, 3.6.1.9
   H2O + UDP-D-glucose(2-) <-> 2 H(+) + UMP(2-) + alpha-D-glucose 1-phosphate(2-)  (intracellular)
   Genes: ENPP3 or ENPP1

5. 3-phospho-D-glyceroyl-phosphate:alpha-D-glucose-1-phosphate 6-phosphotransferase, EC 2.7.1.106
   H(+) + 3-phospho-D-glycerate + alpha-D-glucose 1,6-bisphosphate(4-) <-> 3-phosphonato-D-glyceroyl phosphate(4-) + alpha-D-glucose 1-phosphate(2-)  (intracellular)
   Genes: PGM2L1

6. 1,4-alpha-D-Glucan:orthophosphate alpha-D-glucosyltransferase, EC 2.4.1.1
   linear maltodextrin + alpha-D-glucose 1-phosphate(2-) <-> starch + phosphate  (intracellular)
   Genes: PYGM or PYGL or PYGB

7. Dextrin 6-alpha-D-glucanohydrolase, EC 3.2.1.33
   linear maltodextrin + alpha-D-glucose <-> starch + H2O  (intracellular)
   Genes: AGL

8. 1,4-alpha-D-Glucan:1,4-alpha-D-glucan 6-alpha-D-(1,4-alpha-D-glucano)-transferase, EC 2.4.1.18
   linear maltodextrin <-> starch  (intracellular)
   Genes: GBE1

9. 1,4-alpha-D-Glucan glucanohydrolase, EC 3.2.1.1
   starch <-> starch + H2O  (intracellular)
   Genes: AMY2B or LOC539383

10. 1,4-alpha-D-Glucan glucohydrolase, EC 3.2.1.10, 3.2.1.3
   starch + H2O <-> starch + alpha-D-glucose  (intracellular)
   Genes: LOC100296901 or MGAM or SI

11. ATP:alpha-D-glucose 6-phosphotransferase, EC 2.7.1.1, 2.7.1.2
   H(+) + alpha-D-glucose 6-phosphate(2-) + ADP <-> ATP + alpha-D-glucose  (intracellular)
   Genes: GCK or HK1 or 614107 or HKDC1 or HK2 or G6PC2 or ADPGK or G6PC1 or MetaCyc_280817_MONOMER or MetaCyc_281771_MONOMER

12. alpha-D-Glucose 6-phosphate phosphohydrolase, EC 3.1.3.9
   H2O + alpha-D-glucose 6-phosphate(2-) <-> phosphate + alpha-D-glucose  (intracellular)
   Genes: G6PC2 or G6PC1 or HK1 or ADPGK or 614107 or HKDC1 or GCK or HK2

13. sucrose alpha-glucohydrolase, EC 3.2.1.20, 3.2.1.21, 3.2.1.22, 3.2.1.26, 3.2.1.48
   sucrose + H2O <-> beta-D-fructofuranose + alpha-D-glucose  (intracellular)
   Genes: LOC100296901 or MGAM or GAA or GANC or SI or GCK or MetaCyc_504366_MONOMER

14. D-Glucoside glucohydrolase, EC 3.2.1.21
   H2O + D-glucoside <-> a primary alcohol + alpha-D-glucose  (intracellular)
   Genes: GBA3

15. beta-D-glucuronoside glucuronosohydrolase, EC 3.2.1.31
   acceptor beta-D-glucuronoside + H2O <-> D-glucopyranuronate + a primary alcohol  (intracellular)
   Genes: GUSB or KL

16. UDPglucuronate beta-D-glucuronosyltransferase (acceptor-unspecific), EC 2.4.1.17
   acceptor beta-D-glucuronoside + UDP <-> a primary alcohol + UDP-alpha-D-glucuronate(3-)  (intracellular)
   Genes: LOC100138004 or LOC100138908 or LOC100140261 or LOC100296421 or UGT1A6 or UGT2A1 or MGC152010 or LOC530553 or UGT2B10 or LOC540615 or LOC615303 or UGT1A1

17. UDP-glucose:NAD+ 6-oxidoreductase, EC 1.1.1.22
   H2O + UDP-D-glucose(2-) + 2 NAD(+) <-> 3 H(+) + 2 NADH(2-) + UDP-alpha-D-glucuronate(3-)  (intracellular)
   Genes: UGDH or MetaCyc_281564_MONOMER

18. UDP-D-glucuronate carboxy-lyase (UDP-D-xylose-forming), EC 4.1.1.35
   H(+) + UDP-alpha-D-glucuronate(3-) <-> CO(2) + UDP-alpha-D-xylose  (intracellular)
   Genes: UXS1 or MetaCyc_534788_MONOMER

19. maltose glucohydrolase, EC 3.2.1.20
   maltose + H2O <-> 2 alpha-D-glucose  (intracellular)
   Genes: LOC100296901 or MGAM or GAA or GANC or AGL

20. Isomaltose 6-alpha-D-glucanohydrolase, EC 3.2.1.10, 3.2.1.21
   H2O + isomaltose <-> D-glucopyranose + alpha-D-glucose  (intracellular)
   Genes: SI

21. alpha,alpha-trehalose glucohydrolase, EC 3.2.1.28
   alpha,alpha-trehalose + H2O <-> 2 D-glucopyranose  (intracellular)
   Genes: TREH

22. 1,4-alpha-D-Glucan:1,4-alpha-D-glucan 4-alpha-D-glycosyltransferase, EC 2.4.1.25
   maltose <-> D-glucopyranose + linear maltodextrin  (intracellular)
   Genes: AGL or LOC100296901 or MGAM or GAA or GANC

23. UDP-glucose:glycogen 4-alpha-D-glucosyltransferase, EC 2.4.1.11
   UDP + linear maltodextrin <-> UDP-D-glucose(2-) + linear maltodextrin  (intracellular)
   Genes: GYS2 or GYS1

24. ATP:D-fructose 6-phosphotransferase, EC 2.7.1.1, 2.7.1.4
   H(+) + ADP + beta-D-fructofuranose 6-phosphate(2-) <-> beta-D-fructofuranose + ATP  (intracellular)
   Genes: HK1 or 614107 or HKDC1 or HK2

25. cellobiose glucohydrolase, EC 3.2.1.21
   H2O + cellobiose <-> 2 beta-D-glucose  (intracellular)
   Genes: GBA3

26. 1,4-beta-D-Glucan glucohydrolase, EC 3.2.1.21
   H2O + Cellulose <-> beta-D-glucose + Cellulose  (intracellular)
   Genes: GBA3

Genes: GPI, MetaCyc_280808_MONOMER, PGM2, PGM1, MetaCyc_ENSBTAG00000005773_MONOMER, GCK, HK1, 614107, HKDC1, HK2, G6PC2, ADPGK, G6PC1, MetaCyc_280817_MONOMER, MetaCyc_281771_MONOMER, GUSB, KL, UGP2, MetaCyc_281565_MONOMER, LOC100138004, LOC100138908, LOC100140261, LOC100296421, UGT1A6, UGT2A1, MGC152010, LOC530553, UGT2B10, LOC540615, LOC615303, UGT1A1, UGDH, MetaCyc_281564_MONOMER, GBA3, LOC100296901, MGAM, GAA, GANC, SI, MetaCyc_504366_MONOMER, UXS1, MetaCyc_534788_MONOMER, ENPP3, ENPP1, PGM2L1, GYS2, GYS1, AGL, GBE1, TREH, AMY2B, LOC539383, PYGM, PYGL, PYGB

Subsystem: Starch and sucrose metabolism